292.416 (emmamglass/ProbioticsAndWomensHealth): Glycine, serine and threonine metabolism
Organism: Burkholderia cepacia
37 reactions and 88 genes.
The model file names no subsystems; reactions are grouped by the subsystem or pathway that their identifiers have in BiGG, VMH, KEGG or MetaCyc, so a group may be only a fragment of its pathway.
The model names genes by KEGG entries, such as bam:Bamb_4289. These are probably homologs, not this organism's own genes.

- L-Homoserine + NAD <=> L-Aspartate4-semialdehyde + NADH + H+ in the cytosol. Homoserine Dehydrogenase (EC 1.1.1.3), encoded by bam:Bamb_4289 or bcep:APZ15_14225.
- NADP + L-Homoserine <=> NADPH + H+ + L-Aspartate4-semialdehyde in the cytosol. Homoserine Dehydrogenase (EC 1.1.1.3), encoded by bam:Bamb_4289 or bcep:APZ15_14225.
- 4-Phospho-L-aspartate + NADPH + H+ <=> NADP + Phosphate + L-Aspartate4-semialdehyde in the cytosol. Aspartate-Semialdehyde Dehydrogenase (EC 1.2.1.11), encoded by bcep:APZ15_19490 or kci:CKCE_0405.
- NADP + Glycerate <=> NADPH + H+ + Hydroxypyruvate in the cytosol. D-Glycerate Dehydrogenase (EC 1.1.1.79, 1.1.1.81), encoded by bcep:APZ15_09225 or azm:DM194_26345 or bcep:APZ15_13515 or bcep:APZ15_34820 or bcep:APZ15_02695.
- Glyoxalate + L-Serine <=> Hydroxypyruvate + Glycine in the cytosol. Serine--Glyoxylate Aminotransferase (EC 2.6.1.45), encoded by melm:C7H73_00375 or bcep:APZ15_25715 or pgp:CUJ91_02895.
- Glyoxalate + L-Glutamate <=> 2-Oxoglutarate + Glycine in the cytosol. Glycine Transaminase (EC 2.6.1.4, 2.6.1.44), encoded by melm:C7H73_00375 or bcep:APZ15_25715 or pgp:CUJ91_02895.
- Ectoine + O2 + 2-Oxoglutarate => 5-Hydroxyectoine + CO2 + Succinate in the cytosol. rxn07840 (EC 1.14.11.-, 1.14.11.55), encoded by ati:AL072_26805 or ppsl:BJP27_01520 or kal:KALB_2186.
- 2-Oxoglutarate + phosphoserine <=> L-Glutamate + 3-Phosphonooxypyruvate in the cytosol. 3Php Transaminase (EC 2.6.1.52), encoded by bcep:APZ15_08910.
- 3-Phosphoglycerate + NAD <=> 3-Phosphonooxypyruvate + NADH + H+ in the cytosol. Phosphoglycerate Dehydrogenase (EC 1.1.1.95), encoded by bxe:Bxe_B1744 or bcep:APZ15_03585.
- Glycine + H+ + Lipoylprotein <=> S-Aminomethyldihydrolipoylprotein + CO2 in the cytosol. Glycine-Cleavage Complex (Lipoylprotein), Mitochondrial (EC 1.4.4.2), encoded by bcep:APZ15_04660.
- Tetrahydrofolate + S-Aminomethyldihydrolipoylprotein <=> NH3 + 5-10-Methylenetetrahydrofolate + Dihydrolipolprotein in the cytosol. S-Aminomethyldihydrolipoylprotein:(6S)-Tetrahydrofolate Aminomethyltransferase (Ammonia-Forming) (EC 2.1.2.10), encoded by bcep:APZ15_04670 or bte:BTH_I3255 or age:AA314_08926 or lne:FZC33_26180.
- L-Serine + Tetrahydrofolate <=> H2O + Glycine + 5-10-Methylenetetrahydrofolate in the cytosol. 5,10-Methylenetetrahydrofolate:glycine hydroxymethyltransferase (EC 2.1.2.1), encoded by bcep:APZ15_07650 or roo:G5S37_21940 or bcep:APZ15_27470 or aji:C0Z10_10315.
- L-Allothreonine <=> Glycine + Acetaldehyde in the cytosol. Rxn0-5234.M.Chlamyexp.L-Allo-Threonine (EC 4.1.2.48, 4.1.2.49, 4.1.2.5), encoded by bcep:APZ15_23845.
- L-Threonine <=> Glycine + Acetaldehyde in the cytosol. Threonine Aldolase (EC 4.1.2.5), encoded by bcep:APZ15_23845.
- Acetyl-CoA + Glycine <=> CoA + L-2-Amino-acetoacetate in the cytosol. Acetyl-Coa:Glycine C-Acetyltransferase (EC 2.3.1.29), encoded by bcep:APZ15_24870.
- NAD + L-Threonine <=> L-2-Amino-acetoacetate + NADH + H+ in the cytosol. L-Threonine:NAD+ oxidoreductase (EC 1.1.1.103), encoded by bcep:APZ15_24875.
- Dihydrolipolprotein + NAD <=> Lipoylprotein + NADH + H+ in the cytosol. dihydrolipoylprotein:NAD+ oxidoreductase (EC 1.8.1.4), encoded by drm:Dred_2832 or bcep:APZ15_15915 or bcep:APZ15_09900 or bcep:APZ15_11385.
- Pyruvate + L-Serine <=> L-Alanine + Hydroxypyruvate in the cytosol. Serine--Pyruvate Aminotransferase (EC 2.6.1.51), encoded by melm:C7H73_00375 or bcep:APZ15_25715 or pgp:CUJ91_02895.
- NAD + Glycerate <=> NADH + H+ + Hydroxypyruvate in the cytosol. D-Glycerate Dehydrogenase (EC 1.1.1.26, 1.1.1.29, 1.1.1.81), encoded by bcep:APZ15_09225 or azm:DM194_26345 or bcep:APZ15_13515 or bcep:APZ15_13085 or bcep:APZ15_34820 or bcep:APZ15_02695.
- ATP + L-Homoserine => O-Phospho-L-homoserine + ADP + H+ in the cytosol. ATP:L-homoserine O-phosphotransferase (EC 2.7.1.39), encoded by dga:DEGR_20840 or bcep:APZ15_19945 or this:HZT40_22850 or mik:FOE78_09915 or bsca:BBSC_0607.
- H2O + O-Phospho-L-homoserine => Phosphate + L-Threonine in the cytosol. O-Phospho-L-homoserine phospho-lyase (adding water) (EC 4.2.3.1, 4.2.99.2), encoded by bcep:APZ15_14220 or camp:CFT03427_1061.
- L-Threonine => 2-Oxobutyrate + NH3 in the cytosol. L-serine dehydratase (EC 4.3.1.19), encoded by bcep:APZ15_09995 or bcep:APZ15_14695 or pbf:CFX0092_A0351 or bcep:APZ15_01540.
- Sarcosine + H2O + O2 => H2O2 + Glycine + Formaldehyde in the cytosol. SARCOX-RXN (EC 1.5.3.1), encoded by bcep:APZ15_21165 or srn:A4G23_03546 or bcep:APZ15_22355 or bme:BMEII0582 or rel:REMIM1_PE00441 or bcep:APZ15_22350 or kbs:EPA93_32195 or bur:Bcep18194_B0489 or bur:Bcep18194_B0486 or sti:Sthe_2218.
- O2 + 2 H+ + Choline + 2 Reducedferredoxin <=> 2 H2O + Betaine aldehyde + 2 Oxidizedferredoxin in the cytosol. choline,reduced-ferredoxin:oxygen oxidoreductase (EC 1.14.15.7), encoded by bcep:APZ15_19885 or ssal:SPISAL_05370.
- Betaine aldehyde + H2O + NAD <=> BET + NADH + 2 H+ in the cytosol. Betaine-Aldehyde Dehydrogenase (EC 1.2.1.8), encoded by sno:Snov_3030 or bcep:APZ15_26740 or bcep:APZ15_20910 or btz:BTL_4918 or apra:G3A50_06285 or bur:Bcep18194_A4372 or azc:AZC_1184 or bcep:APZ15_27390 or bcep:APZ15_29510.
- H2O + NADP + Betaine aldehyde <=> NADPH + 2 H+ + BET in the cytosol. P-Cumic Alcohol:Nadp+ Oxidoreductase (EC 1.2.1.8), encoded by sno:Snov_3030 or bcep:APZ15_26740 or bcep:APZ15_20910 or btz:BTL_4918 or apra:G3A50_06285 or bur:Bcep18194_A4372 or azc:AZC_1184 or bcep:APZ15_27390 or bcep:APZ15_29510.
- H2O + Ectoine <=> (2S)-2-acetamido-4-aminobutanoate in the cytosol. R09800 (EC 3.5.4.44), encoded by rel:REMIM1_PC00148 or htq:FRZ44_35360.
- (2S)-2-acetamido-4-aminobutanoate + H2O <=> L-2,4-Diaminobutyrate + Acetate in the cytosol. N2-acetyl-L-2,4-diaminobutanoate amidohydrolase (EC 3.5.1.-, 3.5.1.125), encoded by daa:AKL17_0185 or mtim:DIR46_02700 or pve:UC34_18660.
- H+ + L-2,4-Diaminobutyrate => 1,3-Propanediamine + CO2 in the cytosol. L-2,4-diaminobutanoate carboxy-lyase (EC 4.1.1.86), encoded by scu:SCE1572_12225.
- D-Serine => NH3 + Pyruvate in the cytosol. D-Serine Ammonia-Lyase (EC 4.3.1.18), encoded by bcep:APZ15_30705 or cwo:Cwoe_0666 or rmn:TK49_21470 or bcep:APZ15_01570.
- Aminoacetone + H2O + O2 => NH3 + H2O2 + 2-Oxopropanal in the cytosol. Aminoacetone:Oxygen Oxidoreductase(Deaminating) (EC 1.4.3.21, 1.4.3.4), encoded by sxi:SXIM_49010 or bstl:BBJ41_34945 or bstl:BBJ41_34965.
- ATP + L-Aspartate <=> ADP + 4-Phospho-L-aspartate in the cytosol. Aspartate Kinase (EC 2.7.2.4), encoded by bcep:APZ15_15370.
- phosphoserine + H2O => Phosphate + L-Serine in the cytosol. L-O-Phosphoserine phosphohydrolase (EC 3.1.3.3), encoded by bcep:APZ15_13765.
- L-Serine + CDP-diacylglycerol <=> ps_BS + CMP + H+ in the cytosol. Cdp-Diacylglycerol:L-Serine 3-Phosphatidyltransferase (EC 2.7.8.8), encoded by bcep:APZ15_16640.
- L-Serine => NH3 + Pyruvate in the cytosol. L-Serine Ammonia-Lyase (EC 4.2.1.13, 4.3.1.17, 4.3.1.19), encoded by bcep:APZ15_09995 or bcep:APZ15_14695 or pbf:CFX0092_A0351 or bcep:APZ15_22365 or bcep:APZ15_04650 or bcep:APZ15_01540.
- L-Serine + Indoleglycerol phosphate <=> H2O + L-Tryptophan + Glyceraldehyde3-phosphate in the cytosol. Tryptophan Synthase (EC 4.2.1.20), encoded by bcep:APZ15_19455 or bcep:APZ15_19465.
- Cystathionine + H2O => NH3 + L-Cysteine + 2-Oxobutyrate in the cytosol. Cystathionine gamma-lyase (EC 4.4.1.1), encoded by bcep:APZ15_25195.

Genes: melm:C7H73_00375, bcep:APZ15_25715, pgp:CUJ91_02895, bam:Bamb_4289, bcep:APZ15_14225, drm:Dred_2832, bcep:APZ15_15915, bcep:APZ15_09900, bcep:APZ15_11385, bcep:APZ15_09225, azm:DM194_26345, bcep:APZ15_13515, bcep:APZ15_34820, bcep:APZ15_02695, bcep:APZ15_13085, sno:Snov_3030, bcep:APZ15_26740, bcep:APZ15_20910, btz:BTL_4918, apra:G3A50_06285, bur:Bcep18194_A4372, azc:AZC_1184, bcep:APZ15_27390, bcep:APZ15_29510, dga:DEGR_20840, bcep:APZ15_19945, this:HZT40_22850, mik:FOE78_09915, bsca:BBSC_0607, bcep:APZ15_04660, bcep:APZ15_16640, bxe:Bxe_B1744, bcep:APZ15_03585, bcep:APZ15_09995, bcep:APZ15_14695, pbf:CFX0092_A0351, bcep:APZ15_01540, bcep:APZ15_22365, bcep:APZ15_04650, bcep:APZ15_21165, srn:A4G23_03546, bcep:APZ15_22355, bme:BMEII0582, rel:REMIM1_PE00441, bcep:APZ15_22350, kbs:EPA93_32195, bur:Bcep18194_B0489, bur:Bcep18194_B0486, sti:Sthe_2218, ati:AL072_26805, ppsl:BJP27_01520, kal:KALB_2186, daa:AKL17_0185, mtim:DIR46_02700, pve:UC34_18660, bcep:APZ15_07650, roo:G5S37_21940, bcep:APZ15_27470, aji:C0Z10_10315, bcep:APZ15_19885, ssal:SPISAL_05370, bcep:APZ15_19490, kci:CKCE_0405, rel:REMIM1_PC00148, htq:FRZ44_35360, bcep:APZ15_30705, cwo:Cwoe_0666, rmn:TK49_21470, bcep:APZ15_01570, sxi:SXIM_49010, bstl:BBJ41_34945, bstl:BBJ41_34965, bcep:APZ15_15370, bcep:APZ15_19455, bcep:APZ15_19465, bcep:APZ15_14220, camp:CFT03427_1061, bcep:APZ15_23845, bcep:APZ15_04670, bte:BTH_I3255, age:AA314_08926, lne:FZC33_26180, bcep:APZ15_13765, bcep:APZ15_25195, bcep:APZ15_24875, bcep:APZ15_24870, bcep:APZ15_08910, scu:SCE1572_12225